One subsystem of SRR9205544.asm1 (Gibbons-Lab/2021_microbiome_course_data), a genome-scale metabolic model of an organism or community that the file does not name: 11 reactions and 3 genes.
The model file names no subsystems; reactions are grouped by the subsystem or pathway that their identifiers have in BiGG, VMH, KEGG or MetaCyc, so a group may be only a fragment of its pathway.

1. TNT nitroreductase 4 Hydroxylamino 2 6 dinitrotoluene
   H+ + 2 NADPH + 2 4 6 Trinitrotoluene => 4 Hydroxylamino 2 6 dinitrotoluene + H2O + 2 NADP+  (cytosol)
   Genes: k141_92_107

2. 2 4 6 dinitrotoluene meisenheimer dihydrideTNT derived hydroxylamines condensation
   4 Hydroxylamino 2 6 dinitrotoluene + 2 4 6 trinitrotoluene Meisenheimer dihydride complex => N N bis 3 5 dinitrotolyl amine + H2O + Nitrite  (cytosol)
   Genes: none (spontaneous)

3. N N bis 3 5 dinitrotolyl  amine extrusion pump
   N N bis 3 5 dinitrotolyl amine [cytosol] + H+ [periplasm] => N N bis 3 5 dinitrotolyl amine [extracellular space] + H+ [cytosol]
   Genes: k141_35_85 and k141_88_34

4. TNT nitroreductase 4 Hydroxylamino 2 6 dinitrotoluene
   H+ + 2 NADH + 2 4 6 Trinitrotoluene => 4 Hydroxylamino 2 6 dinitrotoluene + H2O + 2 NAD+  (cytosol)
   Genes: k141_92_107

5. TNT nitroreductase 2 Hydroxylamino 4 6 dinitrotoluene
   H+ + 2 NADPH + 2 4 6 Trinitrotoluene => 2 Hydroxylamino 4 6 dinitrotoluene + H2O + 2 NADP+  (cytosol)
   Genes: k141_92_107

6. 2 4 6 dinitrotoluene meisenheimer dihydrideTNT derived hydroxylamines condensation
   2 Hydroxylamino 4 6 dinitrotoluene + 2 4 6 trinitrotoluene Meisenheimer dihydride complex => N 2 methyl 3 5 dinitrophenyl 4 methyl 3 5 dinitroaniline + H2O + Nitrite  (cytosol)
   Genes: none (spontaneous)

7. N  2 methyl 3 5 dinitrophenyl  4 methyl 3 5 dinitroaniline extrusion pump
   N 2 methyl 3 5 dinitrophenyl 4 methyl 3 5 dinitroaniline [cytosol] + H+ [periplasm] => N 2 methyl 3 5 dinitrophenyl 4 methyl 3 5 dinitroaniline [extracellular space] + H+ [cytosol]
   Genes: k141_35_85 and k141_88_34

8. TNT nitroreductase 2 Hydroxylamino 4 6 dinitrotoluene
   H+ + 2 NADH + 2 4 6 Trinitrotoluene => 2 Hydroxylamino 4 6 dinitrotoluene + H2O + 2 NAD+  (cytosol)
   Genes: k141_92_107

9. TNT nitroreductase Meisenheimer monohydride complex forming
   H+ + NADPH + 2 2 4 6 Trinitrotoluene => NADP+ + 2 2 4 6 Trinitrotoluene Meisenheimer monohydride complex  (cytosol)

10. TNT nitroreductase Meisenheimer dihydride complex forming
   H+ + NADPH + 2 2 4 6 Trinitrotoluene Meisenheimer monohydride complex => NADP+ + 2 2 4 6 trinitrotoluene Meisenheimer dihydride complex  (cytosol)

11. 2 4 6 trinitrotoluene extrusion pump
   H+ [periplasm] + 2 4 6 Trinitrotoluene [cytosol] => H+ [cytosol] + 2 4 6 Trinitrotoluene [extracellular space]
   Genes: k141_35_85 and k141_88_34

Subsystem: Xenobiotic tolerance